A KEGG organism pathway
Organism: Phenylobacterium zucineum (Prokaryotes > Bacteria > Alphaproteobacteria > Phenylobacterium) (part 3 of 3)
Projected from a reference pathway through KEGG orthologs, so not all of it need apply to this organism.

Further reactions:
- Phosphatidate <=> 1-Acyl-sn-glycerol 3-phosphate. Phosphatidate + CoA <=> 1-Acyl-sn-glycerol 3-phosphate + Acyl-CoA (R02241, EC 2.3.1.51). Catalysed by 1-acyl-sn-glycerol-3-phosphate acyltransferase: PHZ_c0627, plsC (PHZ_p0194).
- ADP <=> ATP. ATP + NDP <=> ADP + Nucleoside triphosphate (R00331, EC 2.7.4.6). Catalysed by nucleoside-diphosphate kinase: ndk (PHZ_c1820).
- L-Ornithine <=> L-Glutamate 5-semialdehyde. L-Ornithine + 2-Oxoglutarate <=> L-Glutamate 5-semialdehyde + L-Glutamate (R00667, EC 2.6.1.13). Catalysed by ornithine--oxo-acid transaminase: PHZ_c3111.
- L-Glutamate 5-semialdehyde <=> L-Glutamyl 5-phosphate. L-Glutamate 5-semialdehyde + Orthophosphate + NADP+ <=> L-Glutamyl 5-phosphate + NADPH + H+ (R03313, EC 1.2.1.41). Catalysed by glutamate-5-semialdehyde dehydrogenase: proA (PHZ_c0252).
- N-Acetyl-L-glutamate 5-semialdehyde <=> N-Acetyl-L-glutamate 5-phosphate. N-Acetyl-L-glutamate 5-semialdehyde + Orthophosphate + NADP+ <=> N-Acetyl-L-glutamate 5-phosphate + NADPH + H+ (R03443, EC 1.2.1.38). Catalysed by N-acetyl-gamma-glutamyl-phosphate reductase: argC (PHZ_c1651).
- L-Ornithine <=> Putrescine. L-Ornithine <=> Putrescine + CO2 (R00670, EC 4.1.1.17). Catalysed by ornithine decarboxylase: PHZ_c3319.
- sn-Glycerol 3-phosphate <=> Glycerone phosphate. sn-Glycerol 3-phosphate + NAD+ <=> Glycerone phosphate + NADH + H+ (R00842, EC 1.1.1.94). Catalysed by glycerol-3-phosphate dehydrogenase (NAD(P)+): gpsA (PHZ_c3407).
- sn-Glycerol 3-phosphate <=> Glycerone phosphate. sn-Glycerol 3-phosphate + NADP+ <=> Glycerone phosphate + NADPH + H+ (R00844, EC 1.1.1.94). Catalysed by glycerol-3-phosphate dehydrogenase (NAD(P)+): gpsA.
- sn-Glycerol 3-phosphate <=> 1-Acyl-sn-glycerol 3-phosphate. Acyl phosphate + sn-Glycerol 3-phosphate <=> 1-Acyl-sn-glycerol 3-phosphate + Orthophosphate (R12241, EC 2.3.1.275). Catalysed by acyl phosphate:glycerol-3-phosphate acyltransferase: PHZ_c1319.
- D-Ribulose 5-phosphate <=> D-Xylulose 5-phosphate (R01529, EC 5.1.3.1). Catalysed by ribulose-phosphate 3-epimerase: rpe (PHZ_c3501).
- 3-Methoxy-4-hydroxy-5-polyprenylbenzoate <=> 2-Polyprenyl-6-methoxyphenol. 3-Methoxy-4-hydroxy-5-polyprenylbenzoate <=> 2-Polyprenyl-6-methoxyphenol + CO2 (R08772, EC 4.1.1.130). Catalysed by 4-hydroxy-3-methoxy-5-polyprenylbenzoate decarboxylase: PHZ_c2295.
- 2-Polyprenyl-6-methoxyphenol <=> 2-Polyprenyl-6-methoxy-1,4-benzoquinone. 2-Polyprenyl-6-methoxyphenol + Oxygen <=> 2-Polyprenyl-6-methoxy-1,4-benzoquinone + H2O (R08773, EC 1.14.13.-). Catalysed by 2-octaprenyl-6-methoxyphenol hydroxylase: ubiH.
- 2-Polyprenyl-6-methoxy-1,4-benzoquinone <=> 2-Polyprenyl-3-methyl-6-methoxy-1,4-benzoquinone. 2-Polyprenyl-6-methoxy-1,4-benzoquinone + S-Adenosyl-L-methionine <=> 2-Polyprenyl-3-methyl-6-methoxy-1,4-benzoquinone + S-Adenosyl-L-homocysteine (R08774). Catalysed by demethylmenaquinone methyltransferase / 2-methoxy-6-polyprenyl-1,4-benzoquinol methylase: ubiE.
- 2-Polyprenyl-3-methyl-6-methoxy-1,4-benzoquinone <=> 2-Polyprenyl-3-methyl-5-hydroxy-6-methoxy-1,4-benzoquinone. 2-Polyprenyl-3-methyl-6-methoxy-1,4-benzoquinone + Reduced acceptor + Oxygen <=> 2-Polyprenyl-3-methyl-5-hydroxy-6-methoxy-1,4-benzoquinone + Acceptor + H2O (R08775, EC 1.14.13.-). Catalysed by 3-demethoxyubiquinol 3-hydroxylase: PHZ_c2836.
- D-Fructose 6-phosphate <=> D-Fructose 1,6-bisphosphate. ATP + D-Fructose 6-phosphate <=> ADP + D-Fructose 1,6-bisphosphate (R00756, EC 2.7.1.11). Catalysed by 6-phosphofructokinase 2: PHZ_c0451.
- D-Fructose 1,6-bisphosphate <=> Glycerone phosphate + D-Glyceraldehyde 3-phosphate (R01068, EC 4.1.2.13). Catalysed by fructose-bisphosphate aldolase, class II: fbaA (PHZ_c3193).
- D-Glyceraldehyde 3-phosphate <=> Glycerone phosphate (R01015, EC 5.3.1.1). Catalysed by triosephosphate isomerase (TIM): tpiA (PHZ_c1755).
- D-Glyceraldehyde 3-phosphate <=> 3-Phospho-D-glyceroyl phosphate. D-Glyceraldehyde 3-phosphate + Orthophosphate + NAD+ <=> 3-Phospho-D-glyceroyl phosphate + NADH + H+ (R01061, EC 1.2.1.12, 1.2.1.59). Catalysed by glyceraldehyde 3-phosphate dehydrogenase (phosphorylating): gap (PHZ_c3191); glyceraldehyde-3-phosphate dehydrogenase (NAD(P)+) (phosphorylating): PHZ_p0131.
- D-Glyceraldehyde 3-phosphate <=> 3-Phospho-D-glyceroyl phosphate. D-Glyceraldehyde 3-phosphate + Orthophosphate + NADP+ <=> 3-Phospho-D-glyceroyl phosphate + NADPH + H+ (R01063, EC 1.2.1.59). Catalysed by glyceraldehyde-3-phosphate dehydrogenase (NAD(P)+) (phosphorylating): PHZ_p0131.
- D-Glyceraldehyde 3-phosphate + D-Fructose 6-phosphate <=> D-Erythrose 4-phosphate + D-Xylulose 5-phosphate. D-Fructose 6-phosphate + D-Glyceraldehyde 3-phosphate <=> D-Erythrose 4-phosphate + D-Xylulose 5-phosphate (R01067, EC 2.2.1.1). Catalysed by transketolase: tktA (PHZ_c3189).
- D-Glyceraldehyde 3-phosphate + Sedoheptulose 7-phosphate <=> D-Xylulose 5-phosphate + D-Ribose 5-phosphate. Sedoheptulose 7-phosphate + D-Glyceraldehyde 3-phosphate <=> D-Ribose 5-phosphate + D-Xylulose 5-phosphate (R01641, EC 2.2.1.1). Catalysed by transketolase: tktA.
- D-Ribose 5-phosphate <=> 5-Phospho-alpha-D-ribose 1-diphosphate. ATP + D-Ribose 5-phosphate <=> AMP + 5-Phospho-alpha-D-ribose 1-diphosphate (R01049, EC 2.7.6.1). Catalysed by ribose-phosphate pyrophosphokinase: PHZ_c0462, PHZ_c0646, prsA (PHZ_c2861), PHZ_p0143.
- D-Ribose 5-phosphate <=> D-Ribulose 5-phosphate (R01056, EC 5.3.1.6). Catalysed by ribose 5-phosphate isomerase A: rpiA (PHZ_c1989).
- D-Glyceraldehyde 3-phosphate + Sedoheptulose 7-phosphate <=> D-Erythrose 4-phosphate + D-Fructose 6-phosphate. Sedoheptulose 7-phosphate + D-Glyceraldehyde 3-phosphate <=> D-Erythrose 4-phosphate + D-Fructose 6-phosphate (R08575, EC 2.2.1.2). Catalysed by transaldolase: PHZ_c3333.
- D-Fructose 6-phosphate <=> D-Fructose 1,6-bisphosphate. D-Fructose 1,6-bisphosphate + H2O <=> D-Fructose 6-phosphate + Orthophosphate (R00762, EC 3.1.3.11). Catalysed by fructose-1,6-bisphosphatase II / sedoheptulose-1,7-bisphosphatase: glpX (PHZ_c1642).
- 2-Oxoadipate <=> Glutaryl-CoA. 2-Oxoadipate + CoA + NAD+ <=> Glutaryl-CoA + CO2 + NADH + H+ (R01933, EC 1.2.1.-). Catalysed by dihydrolipoyl dehydrogenase: PHZ_c1739, lpdA; 2-oxoglutarate dehydrogenase E2 component (dihydrolipoamide succinyltransferase): sucB.
- Glutaryl-CoA <=> Crotonoyl-CoA. Glutaryl-CoA + Electron-transferring flavoprotein <=> Crotonoyl-CoA + Reduced electron-transferring flavoprotein + CO2 (R02488, EC 1.3.8.6). Catalysed by glutaryl-CoA dehydrogenase: gcdH (PHZ_c0291).
- Indole <=> L-Tryptophan. L-Serine + Indole <=> L-Tryptophan + H2O (R00674, EC 4.2.1.20). Catalysed by tryptophan synthase alpha chain: trpA; tryptophan synthase beta chain: trpB.
- Agmatine <=> N-Carbamoylputrescine. Agmatine + H2O <=> N-Carbamoylputrescine + Ammonia (R01416, EC 3.5.3.12). Catalysed by agmatine deiminase: PHZ_c0324.
- Propanoyl-CoA <=> (S)-Methylmalonyl-CoA. ATP + Propanoyl-CoA + HCO3- <=> ADP + Orthophosphate + (S)-Methylmalonyl-CoA (R01859, EC 6.4.1.3). Catalysed by propionyl-CoA carboxylase alpha subunit: pccA (PHZ_c1278); propionyl-CoA carboxylase beta subunit: pccB (PHZ_c1274).
- Isocitrate <=> Oxalosuccinate. Isocitrate + NADP+ <=> Oxalosuccinate + NADPH + H+ (R01899, EC 1.1.1.42). Catalysed by isocitrate dehydrogenase: icd (PHZ_c0989).
- Oxalosuccinate <=> 2-Oxoglutarate. Oxalosuccinate <=> 2-Oxoglutarate + CO2 (R00268, EC 1.1.1.42). Catalysed by isocitrate dehydrogenase: icd.
- (S)-Malate <=> Fumarate. (S)-Malate <=> Fumarate + H2O (R01082, EC 4.2.1.2). Catalysed by fumarate hydratase, class II: fumC (PHZ_c0784), PHZ_p0076.
- D-Glucose 1-phosphate <=> alpha-D-Glucose 6-phosphate (R00959, EC 5.4.2.2). Catalysed by phosphoglucomutase: PHZ_p0171; phosphomannomutase / phosphoglucomutase: PHZ_c2960.
- alpha-D-Glucose 6-phosphate <=> beta-D-Glucose 6-phosphate (R02739, EC 5.3.1.9). Catalysed by glucose-6-phosphate isomerase: pgi (PHZ_c0331).
- beta-D-Glucose 6-phosphate <=> D-Glucono-1,5-lactone 6-phosphate. beta-D-Glucose 6-phosphate + NADP+ <=> D-Glucono-1,5-lactone 6-phosphate + NADPH + H+ (R02736, EC 1.1.1.363, 1.1.1.49). Catalysed by glucose-6-phosphate 1-dehydrogenase: zwf (PHZ_c3256).
- D-Glucono-1,5-lactone 6-phosphate <=> 6-Phospho-D-gluconate. D-Glucono-1,5-lactone 6-phosphate + H2O <=> 6-Phospho-D-gluconate (R02035, EC 3.1.1.31). Catalysed by 6-phosphogluconolactonase: pgl (PHZ_c3253).
- 6-Phospho-D-gluconate <=> D-Ribulose 5-phosphate. 6-Phospho-D-gluconate + NADP+ <=> D-Ribulose 5-phosphate + CO2 + NADPH + H+ (R01528, EC 1.1.1.44). Catalysed by 6-phosphogluconate dehydrogenase: PHZ_p0183.
- 6-Phospho-D-gluconate <=> D-Ribulose 5-phosphate. 6-Phospho-D-gluconate + NAD+ <=> D-Ribulose 5-phosphate + CO2 + NADH + H+ (R10221, EC 1.1.1.343). Catalysed by 6-phosphogluconate dehydrogenase: PHZ_p0183.
- beta-D-Glucose 6-phosphate <=> D-Glucono-1,5-lactone 6-phosphate. beta-D-Glucose 6-phosphate + NAD+ <=> D-Glucono-1,5-lactone 6-phosphate + NADH + H+ (R10907, EC 1.1.1.363). Catalysed by glucose-6-phosphate 1-dehydrogenase: zwf.
- alpha-D-Glucose 6-phosphate <=> beta-D-Fructose 6-phosphate (R02740, EC 5.3.1.9). Catalysed by glucose-6-phosphate isomerase: pgi.
- alpha-D-Glucose 6-phosphate <=> D-Fructose 6-phosphate (R13199, EC 5.3.1.9). Catalysed by glucose-6-phosphate isomerase: pgi.
- D-Glucose 1-phosphate <=> D-Glucose 6-phosphate (R08639, EC 5.4.2.2). Catalysed by phosphoglucomutase: PHZ_p0171; phosphomannomutase / phosphoglucomutase: PHZ_c2960.
- D-Glucose 6-phosphate <=> D-Glucose. ATP + D-Glucose <=> ADP + D-Glucose 6-phosphate (R00299, EC 2.7.1.2). Catalysed by glucokinase: glk (PHZ_c3251), PHZ_p0117.
- D-Glucono-1,5-lactone <=> D-Gluconic acid. D-Glucono-1,5-lactone + H2O <=> D-Gluconic acid (R01519, EC 3.1.1.17). Catalysed by gluconolactonase: PHZ_c0815, PHZ_c2847.
- D-Glucose <=> D-Glucono-1,5-lactone. D-Glucose + Ubiquinone <=> D-Glucono-1,5-lactone + Ubiquinol (R06620, EC 1.1.5.2). Catalysed by quinoprotein glucose dehydrogenase: PHZ_c1591.
- D-Glucose 6-phosphate <=> D-Fructose 6-phosphate (R00771, EC 5.3.1.9). Catalysed by glucose-6-phosphate isomerase: pgi.
- D-Glucose 6-phosphate <=> 1D-myo-Inositol 3-phosphate (R07324, EC 5.5.1.4). Catalysed by myo-inositol-1-phosphate synthase: PHZ_c2090.
- 1D-myo-Inositol 3-phosphate <=> myo-Inositol. 1D-myo-Inositol 3-phosphate + H2O <=> myo-Inositol + Orthophosphate (R01187, EC 3.1.3.25). Catalysed by myo-inositol-1(or 4)-monophosphatase: PHZ_c0518, suhB (PHZ_c3201).
- L-Homoserine <=> O-Succinyl-L-homoserine. Succinyl-CoA + L-Homoserine <=> CoA + O-Succinyl-L-homoserine (R01777, EC 2.3.1.46). Catalysed by homoserine O-acetyltransferase/O-succinyltransferase: PHZ_c0439, PHZ_c0955.
- Succinate <=> Succinyl-CoA. ATP + Succinate + CoA <=> ADP + Orthophosphate + Succinyl-CoA (R00405, EC 6.2.1.5). Catalysed by succinyl-CoA synthetase alpha subunit: sucD (PHZ_c0159); succinyl-CoA synthetase beta subunit: sucC (PHZ_c0158).
- Succinate <=> Fumarate. Quinone + Succinate <=> Hydroquinone + Fumarate (R02164, EC 1.3.5.1). Catalysed by succinate dehydrogenase flavoprotein subunit: sdhA (PHZ_c0212); succinate dehydrogenase iron-sulfur subunit: sdhB (PHZ_c0213); succinate dehydrogenase cytochrome b subunit: sdhC (PHZ_c0210); succinate dehydrogenase membrane anchor subunit: PHZ_c0211.
- L-Threonine <=> Glycine. L-Threonine <=> Glycine + Acetaldehyde (R00751, EC 4.1.2.48). Catalysed by threonine aldolase: PHZ_c0751.
- L-Threonine <=> 2-Oxobutanoate. L-Threonine <=> 2-Oxobutanoate + Ammonia (R00996, EC 4.3.1.19). Catalysed by threonine dehydratase: PHZ_c3345.
- beta-Citronellol <=> (R)-(+)-Citronellal. beta-Citronellol + NAD+ <=> (R)-(+)-Citronellal + NADH + H+ (R10125, EC 1.1.1.-). Catalysed by citronellol/citronellal dehydrogenase: PHZ_c2883.
- Penicillin <=> Penicilloic acid. Penicillin + H2O <=> Penicilloic acid (R06363, EC 3.5.2.6). Catalysed by beta-lactamase class A: PHZ_c0990, PHZ_c3367.
- Fe-coproporphyrin III <=> Coproporphyrin III. Fe-coproporphyrin III + 2 H+ <=> Coproporphyrin III + Fe2+ (R11329, EC 4.99.1.9). Catalysed by protoporphyrin/coproporphyrin ferrochelatase: hemH.
- Aminofructose 6-phosphate <=> Iminoerythrose 4-phosphate. Aminofructose 6-phosphate + D-Ribose 5-phosphate <=> Iminoerythrose 4-phosphate + Sedoheptulose 7-phosphate (R06590, EC 2.2.1.1). Catalysed by transketolase: tktA.
- AMP <=> ADP. ATP + AMP <=> 2 ADP (R00127, EC 2.7.4.3). Catalysed by adenylate kinase: adk (PHZ_c1251).
- IMP <=> 1-(5'-Phosphoribosyl)-5-formamido-4-imidazolecarboxamide. IMP + H2O <=> 1-(5'-Phosphoribosyl)-5-formamido-4-imidazolecarboxamide (R01127, EC 3.5.4.10). Catalysed by phosphoribosylaminoimidazolecarboxamide formyltransferase / IMP cyclohydrolase: purH (PHZ_c3499).
- IMP <=> Xanthosine 5'-phosphate. IMP + NAD+ + H2O <=> Xanthosine 5'-phosphate + NADH + H+ (R01130, EC 1.1.1.205). Catalysed by IMP dehydrogenase: guaB (PHZ_c1415).
- Xanthosine 5'-phosphate <=> Xanthine. Xanthosine 5'-phosphate + Diphosphate <=> Xanthine + 5-Phospho-alpha-D-ribose 1-diphosphate (R02142, EC 2.4.2.8). Catalysed by hypoxanthine phosphoribosyltransferase: hpt (PHZ_c0632).
- Xanthosine 5'-phosphate <=> Xanthosine. Xanthosine 5'-phosphate + H2O <=> Xanthosine + Orthophosphate (R02719, EC 3.1.3.5). Catalysed by 5'/3'-nucleotidase: surE (PHZ_c1959).
- L-Asparagine <=> L-Aspartate. L-Asparagine + H2O <=> L-Aspartate + Ammonia (R00485, EC 3.5.1.1). Catalysed by L-asparaginase / beta-aspartyl-peptidase: PHZ_c2832.
- Sulfate <=> Adenylyl sulfate. ATP + Sulfate <=> Diphosphate + Adenylyl sulfate (R00529, EC 2.7.7.4). Catalysed by bifunctional enzyme CysN/CysC: PHZ_c2264; sulfate adenylyltransferase subunit 2: cysD (PHZ_c2263).
- L-Asparagine <=> L-Aspartate. ATP + L-Aspartate + L-Glutamine + H2O <=> AMP + Diphosphate + L-Asparagine + L-Glutamate (R00578, EC 6.3.5.4). Catalysed by asparagine synthase (glutamine-hydrolysing): PHZ_c0612, PHZ_c2175, PHZ_c2398.
- N-Acetylornithine <=> L-Ornithine. N-Acetylornithine + H2O <=> Acetate + L-Ornithine (R00669, EC 3.5.1.16). Catalysed by acetylornithine deacetylase: argE (PHZ_c3343).
- Ethanol <=> Acetaldehyde. Ethanol + NAD+ <=> Acetaldehyde + NADH + H+ (R00754, EC 1.1.1.1). Catalysed by S-(hydroxymethyl)glutathione dehydrogenase / alcohol dehydrogenase: adhI (PHZ_c0845), PHZ_c2025; alcohol dehydrogenase, propanol-preferring: PHZ_c2794.
- 5-Phosphoribosylamine <=> 5-Phospho-alpha-D-ribose 1-diphosphate. 5-Phosphoribosylamine + Diphosphate + L-Glutamate <=> L-Glutamine + 5-Phospho-alpha-D-ribose 1-diphosphate + H2O (R01072, EC 2.4.2.14). Catalysed by amidophosphoribosyltransferase: PHZ_c1539.
- L-Leucine <=> 4-Methyl-2-oxopentanoate. L-Leucine + H2O + NAD+ <=> 4-Methyl-2-oxopentanoate + Ammonia + NADH + H+ (R01088, EC 1.4.1.9). Catalysed by leucine dehydrogenase: PHZ_c0894.
- L-Leucine <=> 4-Methyl-2-oxopentanoate. L-Leucine + 2-Oxoglutarate <=> 4-Methyl-2-oxopentanoate + L-Glutamate (R01090, EC 2.6.1.42). Catalysed by branched-chain amino acid aminotransferase: PHZ_c2017, ilvE.
- Butanoyl-CoA <=> Crotonoyl-CoA. Butanoyl-CoA + FAD <=> FADH2 + Crotonoyl-CoA (R01175, EC 1.3.8.7). Catalysed by acyl-CoA dehydrogenase: PHZ_c0388, PHZ_c1171, PHZ_c1197, PHZ_c1921, PHZ_c2118, PHZ_c3023, PHZ_c3172, PHZ_c3174, PHZ_c3248, PHZ_c3299.
- alpha-D-Glucose <=> beta-D-Glucose (R01602, EC 5.1.3.3). Catalysed by aldose 1-epimerase: PHZ_c2077.
- beta-D-Glucose <=> beta-D-Glucose 6-phosphate. ATP + beta-D-Glucose <=> ADP + beta-D-Glucose 6-phosphate (R01600, EC 2.7.1.2). Catalysed by glucokinase: glk, PHZ_p0117.
- Apo-[acyl-carrier protein] <=> Acyl-carrier protein. CoA + Apo-[acyl-carrier protein] <=> Adenosine 3',5'-bisphosphate + Acyl-carrier protein (R01625, EC 2.7.8.7). Catalysed by holo-[acyl-carrier protein] synthase: PHZ_c1875.
- alpha-D-Glucose <=> alpha-D-Glucose 6-phosphate. ATP + alpha-D-Glucose <=> ADP + alpha-D-Glucose 6-phosphate (R01786, EC 2.7.1.2). Catalysed by glucokinase: glk, PHZ_p0117.
- N-Acetylornithine <=> N-Acetyl-L-glutamate 5-semialdehyde. N-Acetylornithine + 2-Oxoglutarate <=> N-Acetyl-L-glutamate 5-semialdehyde + L-Glutamate (R02283, EC 2.6.1.11). Catalysed by acetylornithine/N-succinyldiaminopimelate aminotransferase: argD (PHZ_c2939).
- Prunasin <=> Mandelonitrile. Prunasin + H2O <=> Mandelonitrile + D-Glucose (R02558, EC 3.2.1.21). Catalysed by beta-glucosidase: celD, PHZ_c2929; beta-glucosidase: PHZ_c2076.
- Prunasin <=> Amygdalin. Prunasin + D-Glucose <=> Amygdalin + H2O (R02985, EC 3.2.1.21). Catalysed by beta-glucosidase: celD, PHZ_c2929; beta-glucosidase: PHZ_c2076.
- (S)-3-Hydroxybutanoyl-CoA <=> Crotonoyl-CoA. (S)-3-Hydroxybutanoyl-CoA <=> Crotonoyl-CoA + H2O (R03026, EC 4.2.1.150). Catalysed by short-chain-enoyl-CoA hydratase: PHZ_c3429.
- (S)-2-Methylbutanoyl-CoA <=> 2-Methylbut-2-enoyl-CoA. (S)-2-Methylbutanoyl-CoA + Acceptor <=> 2-Methylbut-2-enoyl-CoA + Reduced acceptor (R03172, EC 1.3.8.7). Catalysed by acyl-CoA dehydrogenase: PHZ_c0388, PHZ_c1171, PHZ_c1197, PHZ_c1921, PHZ_c2118, PHZ_c3023, PHZ_c3172, PHZ_c3174, PHZ_c3248, PHZ_c3299.
- 5-Phosphoribosylamine <=> 5'-Phosphoribosylglycinamide. ATP + 5-Phosphoribosylamine + Glycine <=> ADP + Orthophosphate + 5'-Phosphoribosylglycinamide (R04144, EC 6.3.4.13). Catalysed by phosphoribosylamine---glycine ligase: purD (PHZ_c0508).
- 5'-Phosphoribosylglycinamide <=> 5'-Phosphoribosyl-N-formylglycinamide. 10-Formyltetrahydrofolate + 5'-Phosphoribosylglycinamide <=> Tetrahydrofolate + 5'-Phosphoribosyl-N-formylglycinamide (R04325, EC 2.1.2.2). Catalysed by phosphoribosylglycinamide formyltransferase 1: purN (PHZ_c1601).
- 5'-Phosphoribosyl-N-formylglycinamide <=> 2-(Formamido)-N1-(5'-phosphoribosyl)acetamidine. ATP + 5'-Phosphoribosyl-N-formylglycinamide + L-Glutamine + H2O <=> ADP + Orthophosphate + 2-(Formamido)-N1-(5'-phosphoribosyl)acetamidine + L-Glutamate (R04463, EC 6.3.5.3). Catalysed by phosphoribosylformylglycinamidine synthase subunit PurS: PHZ_c1015; phosphoribosylformylglycinamidine synthase subunit PurQ / glutaminase: purQ; phosphoribosylformylglycinamidine synthase subunit PurL: PHZ_c1010.
- 2-(Formamido)-N1-(5'-phosphoribosyl)acetamidine <=> Aminoimidazole ribotide. ATP + 2-(Formamido)-N1-(5'-phosphoribosyl)acetamidine <=> ADP + Orthophosphate + Aminoimidazole ribotide (R04208, EC 6.3.3.1). Catalysed by phosphoribosylformylglycinamidine cyclo-ligase: purM (PHZ_c1693).
- Aminoimidazole ribotide <=> 5-Carboxyamino-1-(5-phospho-D-ribosyl)imidazole. ATP + Aminoimidazole ribotide + HCO3- <=> ADP + Orthophosphate + 5-Carboxyamino-1-(5-phospho-D-ribosyl)imidazole (R07404, EC 6.3.4.18). Catalysed by 5-(carboxyamino)imidazole ribonucleotide synthase: purK (PHZ_c3286).
- 5-Carboxyamino-1-(5-phospho-D-ribosyl)imidazole <=> 1-(5-Phospho-D-ribosyl)-5-amino-4-imidazolecarboxylate (R07405, EC 5.4.99.18). Catalysed by 5-(carboxyamino)imidazole ribonucleotide mutase: purE (PHZ_c3287).
- 1-(5-Phospho-D-ribosyl)-5-amino-4-imidazolecarboxylate <=> 1-(5'-Phosphoribosyl)-5-amino-4-(N-succinocarboxamide)-imidazole. ATP + 1-(5-Phospho-D-ribosyl)-5-amino-4-imidazolecarboxylate + L-Aspartate <=> ADP + Orthophosphate + 1-(5'-Phosphoribosyl)-5-amino-4-(N-succinocarboxamide)-imidazole (R04591, EC 6.3.2.6). Catalysed by phosphoribosylaminoimidazole-succinocarboxamide synthase: purC (PHZ_c1016).
- 1-(5'-Phosphoribosyl)-5-amino-4-(N-succinocarboxamide)-imidazole <=> 1-(5'-Phosphoribosyl)-5-amino-4-imidazolecarboxamide. 1-(5'-Phosphoribosyl)-5-amino-4-(N-succinocarboxamide)-imidazole <=> Fumarate + 1-(5'-Phosphoribosyl)-5-amino-4-imidazolecarboxamide (R04559, EC 4.3.2.2). Catalysed by adenylosuccinate lyase: purB (PHZ_c1019).
- 1-(5'-Phosphoribosyl)-5-amino-4-imidazolecarboxamide <=> 1-(5'-Phosphoribosyl)-5-formamido-4-imidazolecarboxamide. 10-Formyltetrahydrofolate + 1-(5'-Phosphoribosyl)-5-amino-4-imidazolecarboxamide <=> Tetrahydrofolate + 1-(5'-Phosphoribosyl)-5-formamido-4-imidazolecarboxamide (R04560, EC 2.1.2.3). Catalysed by phosphoribosylaminoimidazolecarboxamide formyltransferase / IMP cyclohydrolase: purH.
- 5'-Phosphoribosylglycinamide <=> 5'-Phosphoribosyl-N-formylglycinamide. Formate + ATP + 5'-Phosphoribosylglycinamide <=> ADP + Orthophosphate + 5'-Phosphoribosyl-N-formylglycinamide (R06974, EC 6.3.1.21). Catalysed by phosphoribosylglycinamide formyltransferase 2: purT (PHZ_c3190).
- 2-Octaprenyl-6-methoxy-1,4-benzoquinone <=> 2-Octaprenyl-3-methyl-6-methoxy-1,4-benzoquinone. 2-Octaprenyl-6-methoxy-1,4-benzoquinone + S-Adenosyl-L-methionine <=> 2-Octaprenyl-3-methyl-6-methoxy-1,4-benzoquinone + S-Adenosyl-L-homocysteine (R04990). Catalysed by demethylmenaquinone methyltransferase / 2-methoxy-6-polyprenyl-1,4-benzoquinol methylase: ubiE.
- 2-Octaprenyl-3-methyl-5-hydroxy-6-methoxy-1,4-benzoquinone <=> Ubiquinone-8. 2-Octaprenyl-3-methyl-5-hydroxy-6-methoxy-1,4-benzoquinone + S-Adenosyl-L-methionine <=> Ubiquinone-8 + S-Adenosyl-L-homocysteine (R05614, EC 2.1.1.64). Catalysed by 2-polyprenyl-6-hydroxyphenyl methylase / 3-demethylubiquinone-9 3-methyltransferase: ubiG.
- dTDP-6-deoxy-beta-L-talose <=> dTDP-L-rhamnose (R10279, EC 5.1.3.25). Catalysed by dTDP-L-rhamnose 4-epimerase: PHZ_c2089, PHZ_c2484.
- UDP-glucose <=> D-Glucose 1-phosphate. UTP + D-Glucose 1-phosphate <=> Diphosphate + UDP-glucose (R00289, EC 2.7.7.9). Catalysed by UTP--glucose-1-phosphate uridylyltransferase: galU (PHZ_c2965).
- D-Fructose <=> D-Fructose 6-phosphate. ATP + D-Fructose <=> ADP + D-Fructose 6-phosphate (R00760, EC 2.7.1.4). Catalysed by fructokinase: PHZ_c1305.
- Sucrose <=> D-Fructose. Sucrose + H2O <=> D-Fructose + D-Glucose (R00801, EC 3.2.1.20). Catalysed by alpha-glucosidase: PHZ_c3139.
- UDP-glucose <=> alpha,alpha'-Trehalose 6-phosphate. UDP-glucose + alpha-D-Glucose 6-phosphate <=> UDP + alpha,alpha'-Trehalose 6-phosphate (R02737, EC 2.4.1.15). Catalysed by trehalose 6-phosphate synthase: PHZ_c1816, PHZ_c3258.
- alpha,alpha'-Trehalose 6-phosphate <=> alpha,alpha-Trehalose. alpha,alpha'-Trehalose 6-phosphate + H2O <=> alpha,alpha-Trehalose + Orthophosphate (R02778, EC 3.1.3.12). Catalysed by trehalose 6-phosphate phosphatase: PHZ_c3257.
- Links UDP-glucose and UDP-6-sulfoquinovose. UDP-glucose + Sulfite <=> UDP-6-sulfoquinovose + H2O (R05775, EC 3.13.1.1). Catalysed by UDP-sulfoquinovose synthase: PHZ_c2966.
- Prephytoene diphosphate <=> all-trans-Phytoene + Diphosphate (R07270, EC 2.5.1.32). Catalysed by 15-cis-phytoene synthase: crtB.
- Enzyme N6-(dihydrolipoyl)lysine + NAD+ <=> Enzyme N6-(lipoyl)lysine + NADH + H+ (R07618, EC 1.8.1.4). Catalysed by dihydrolipoyl dehydrogenase: PHZ_c1739, lpdA.

Other genes on the map:
- ppdK (PHZ_c1366): pyruvate,phosphate dikinase [K01006; EC 2.7.9.1]
- plsX (PHZ_c1660): fatty acid/phospholipid synthesis protein PlsX [K03621; EC 2.3.1.274]
- PHZ_c0325: hydrolase, carbon-nitrogen family [K12251; EC 3.5.1.53]
- PHZ_c0681: putative lipid carrier protein [K24843]

This pathway is Biosynthesis of secondary metabolites - Phenylobacterium zucineum.
KEGG pathway pzu01110

Modules complete in this genome:
- Valine/isoleucine biosynthesis, pyruvate => valine / 2-oxobutanoate => isoleucine (M00019)
- Cysteine biosynthesis, serine => cysteine (M00021)
- Shikimate pathway, phosphoenolpyruvate + erythrose-4P => chorismate (M00022)
- Tryptophan biosynthesis, chorismate => tryptophan (M00023)
- Glyoxylate cycle (M00012)
- Threonine biosynthesis, aspartate => homoserine => threonine (M00018)
- Leucine biosynthesis, 2-oxoisovalerate => 2-oxoisocaproate (M00432)
- dTDP-L-Rha biosynthesis, Glc-1P => dTDP-L-Rha (M00793)
- Ornithine-ammonia cycle (M00978)

Related pathways:
- Glycolysis / Gluconeogenesis; Citrate cycle (TCA cycle); Pentose phosphate pathway; Ascorbate and aldarate metabolism; Mycolic acid biosynthesis; Ubiquinone and other terpenoid-quinone biosynthesis; Arginine biosynthesis; Purine metabolism; Alanine, aspartate and glutamate metabolism; Glycine, serine and threonine metabolism; Monobactam biosynthesis; Cysteine and methionine metabolism; Valine, leucine and isoleucine degradation; Valine, leucine and isoleucine biosynthesis; Lysine biosynthesis; Carbapenem biosynthesis; Histidine metabolism; Tryptophan metabolism; Phenylalanine, tyrosine and tryptophan biosynthesis; Novobiocin biosynthesis; Cyanoamino acid metabolism; Starch and sucrose metabolism; Streptomycin biosynthesis; Polyketide sugar unit biosynthesis; Acarbose and validamycin biosynthesis; Glycerophospholipid metabolism; Glyoxylate and dicarboxylate metabolism; Butanoate metabolism; Riboflavin metabolism; Pantothenate and CoA biosynthesis; Porphyrin metabolism; Terpenoid backbone biosynthesis; Carotenoid biosynthesis; Biosynthesis of various plant secondary metabolites
